Path2Models BMID000000142449: Glutathione metabolism
Organism: Staphylococcus aureus subsp. aureus HO 5096 0412
9 reactions and 7 genes.
The model assigns no subsystems; reactions are grouped by the KEGG pathway of their KEGG reaction, so a group may be only a fragment of its pathway. Arrows are two-way because the pipeline did not curate directions.

- CO(2) + D-ribulose 5-phosphate(2-) + NADPH <=> 6-phosphonatooxy-D-gluconate + NADP(+) in the intracellular. 6-phospho-D-gluconate:NADP+ 2-oxidoreductase (decarboxylating) (EC 1.1.1.-, 1.1.1.44), encoded by SAEMRSA15_14320.
- H(+) + 6-O-phosphono-D-glucono-1,5-lactone + NADPH <=> NADP(+) + beta-D-glucose 6-phosphate(2-) in the intracellular. D-glucose-6-phosphate:NADP+ 1-oxidoreductase (EC 1.1.1.49), encoded by SAEMRSA15_14270.
- CO(2) + 2-oxoglutarate + NADPH <=> NADP(+) + isocitrate(3-) in the intracellular. Isocitrate:NADP+ oxidoreductase (decarboxylating) (EC 1.1.1.42), encoded by SAEMRSA15_16040.
- H2O + R-S-Glutathione <=> H(+) + R-S-Cysteinylglycine + L-glutamate in the intracellular. (5-Glutamyl)-peptide:amino-acid 5-glutamyltransferase (EC 2.3.2.2), encoded by SAEMRSA15_01680.
- H2O + R-S-Cysteinylglycine <=> S-alkyl-L-cysteine + glycine in the intracellular. R04951 (EC 3.4.11.1, 3.4.11.2, 3.4.11.23, 3.4.13.-), encoded by SAEMRSA15_07720.
- H2O + L-cysteinylglycine <=> glycine + L-cysteine zwitterion in the intracellular. L-cysteinylglycine dipeptidase (EC 3.4.11.1, 3.4.11.2, 3.4.11.23, 3.4.13.-, 3.4.13.18, 3.4.13.3), encoded by SAEMRSA15_07720.
- H2O + glutathione <=> L-cysteinylglycine + L-glutamate in the intracellular. glutathione gamma-glutamylaminopeptidase (EC 2.3.2.2, 3.4.11.4, 3.4.19.13), encoded by SAEMRSA15_01680.
- H(+) + an L-amino acid + glutathione <=> 5-L-glutamyl amino acid + L-cysteinylglycine in the intracellular. glutathione:L-amino-acid 5-glutamyltransferase (EC 2.3.2.2), encoded by SAEMRSA15_01680.
- hydrogen peroxide + 2 glutathione <=> glutathione disulfide(2-) + 2 H2O in the intracellular. glutathione:hydrogen-peroxide oxidoreductase (EC 1.11.1.9), encoded by SAEMRSA15_11390 or SAEMRSA15_25250.